1697781.0 (lanl/friendlyNets): Phenylalanine, tyrosine and tryptophan biosynthesis
Organism: Clostridia bacterium UC5.1-2E3
19 reactions and 24 genes.
The model file names no subsystems; reactions are grouped by the subsystem or pathway that their identifiers have in BiGG, VMH, KEGG or MetaCyc, so a group may be only a fragment of its pathway.

1. ATP:shikimate 3-phosphotransferase, EC 2.7.1.71
   Shikimate + ATP → 3-phosphoshikimate + ADP + H+  (cytosol)
   Genes: MCX7921332.1 or MCX7921849.1

2. Phosphoenolpyruvate:3-phosphoshikimate 5-O-(1-carboxyvinyl)-transferase, EC 2.5.1.19
   Phosphoenolpyruvate + 3-phosphoshikimate ⇌ Phosphate + 5-O--1-Carboxyvinyl-3-phosphoshikimate  (cytosol)
   Genes: MCX7921069.1 or MCX7922312.1

3. 5-O-(1-Carboxyvinyl)-3-phosphoshikimate phosphate-lyase (chorismate-forming), EC 4.2.3.5
   5-O--1-Carboxyvinyl-3-phosphoshikimate → Phosphate + Chorismate  (cytosol)
   Genes: MCX7921743.1

4. Chorismate pyruvate-lyase (amino-accepting), EC 4.1.3.27
   Chorismate + L-Glutamine → Anthranilate + Pyruvate + L-Glutamate + H+  (cytosol)
   Genes: MCX7921285.1 and (MCX7921284.1 or MCX7920912.1)

5. N-(5-Phospho-D-ribosyl)anthranilate:pyrophosphate phosphoribosyl-transferase, EC 2.4.2.18
   Anthranilate + PRPP → PPi + H+ + N-5-phosphoribosyl-anthranilate  (cytosol)
   Genes: MCX7921282.1

6. N-(5-Phospho-beta-D-ribosyl)anthranilate ketol-isomerase, EC 5.3.1.24
   N-5-phosphoribosyl-anthranilate ⇌ 1-(2-carboxyphenylamino)-1-deoxyribulose 5-phosphate  (cytosol)
   Genes: MCX7921279.1

7. 1-(2-Carboxyphenylamino)-1-deoxy-D-ribulose-5-phosphate carboxy-lyase(cyclizing), EC 4.1.1.48
   H+ + 1-(2-carboxyphenylamino)-1-deoxyribulose 5-phosphate → H2O + CO2 + Indoleglycerol phosphate  (cytosol)
   Genes: MCX7921280.1

8. (1S,2R)-1-C-(indol-3-yl)glycerol 3-phosphate D-glyceraldehyde-3-phosphate-lyase, EC 4.1.2.8, 4.2.1.20
   Indoleglycerol phosphate ⇌ Glyceraldehyde3-phosphate + indol  (cytosol)
   Genes: MCX7921278.1 and MCX7921277.1

9. L-serine hydro-lyase (adding indole; L-tryptophan-forming), EC 4.2.1.122, 4.2.1.20
   L-Serine + indol → L-Tryptophan + H2O  (cytosol)
   Genes: MCX7921278.1 and MCX7921277.1

10. Chorismate pyruvatemutase, EC 5.4.99.5
   Chorismate → Prephenate  (cytosol)
   Genes: MCX7921783.1 or MCX7923016.1

11. Prephenate:NAD+ oxidoreductase(decarboxylating), EC 1.3.1.12
   Prephenate + NAD → p-hydroxyphenylpyruvate + NADH + CO2  (cytosol)
   Genes: MCX7921070.1 or MCX7921069.1 or MCX7922312.1

12. Prephenate:NADP+ oxidoreductase(decarboxylating), EC 1.3.1.13
   NADP + Prephenate → NADPH + CO2 + p-hydroxyphenylpyruvate  (cytosol)
   Genes: MCX7921070.1

13. prephenate hydro-lyase (decarboxylating; phenylpyruvate-forming), EC 4.2.1.51, 4.2.1.91
   H+ + Prephenate → Phenylpyruvate + H2O + CO2  (cytosol)
   Genes: MCX7923016.1

14. chorismate pyruvate-lyase (amino-accepting; anthranilate-forming), EC 4.1.3.27
   NH3 + Chorismate → H2O + Pyruvate + H+ + Anthranilate  (cytosol)
   Genes: MCX7921285.1 and (MCX7921284.1 or MCX7920912.1)

15. Shikimate:NADP+ 3-oxidoreductase, EC 1.1.1.25, 1.1.1.282
   NADP + Shikimate ⇌ 3-Dehydroshikimate + NADPH + H+  (cytosol)
   Genes: MCX7921613.1

16. Phosphoenolpyruvate:D-erythrose-4-phosphate C-(1-carboxyvinyl)transferase (phosphate hydrolysing, 2-carboxy-2-oxoethyl-forming), EC 2.5.1.54, 4.1.2.15
   H2O + Phosphoenolpyruvate + D-Erythrose4-phosphate → Phosphate + DAHP  (cytosol)
   Genes: MCX7921288.1 or MCX7921071.1

17. 2-Dehydro-3-deoxy-D-arabino-heptonate 7-phosphate phosphate-lyase (cyclyzing), EC 4.2.3.4
   DAHP → 5-Dehydroquinate + Phosphate  (cytosol)
   Genes: MCX7923237.1 or MCX7923869.1 or MCX7923169.1

18. 3-Dehydroquinate hydro-lyase, EC 4.2.1.10
   5-Dehydroquinate → H2O + 3-Dehydroshikimate  (cytosol)
   Genes: MCX7923275.1

19. 2-amino-3,7-dideoxy-D-threo-hept-6-ulosonate synthase, EC 2.2.1.-, 2.2.1.10, 4.1.2.-
   6-deoxy-5-ketofructose 1-phosphate + L-Aspartate4-semialdehyde ⇌ Hydroxypyruvaldehyde phosphate + 2-Amino-3,7-dideoxy-D-threo-hept-6-ulosonic acid  (cytosol)
   Genes: MCX7922087.1